Peptidoglycan biosynthesis in Escherichia coli O8 (strain IAI1)
Subsystem of Path2Models BMID000000140518, a genome-scale metabolic model of Escherichia coli O8 (strain IAI1). It holds 14 reactions and 25 genes.
The model assigns no subsystems; reactions are grouped by the KEGG pathway of their KEGG reaction, so a group may be only a fragment of its pathway. Arrows are two-way because the pipeline did not curate directions.

1. UDP-N-acetylmuramoyl-L-alanyl-D-glutamyl-meso-2,6-diaminoheptanedioate:D-alanyl-D-alanine ligase(ADP-forming) (MNXR5251_i), EC 6.3.2.10, 6.3.2.15
   H(+) + UDP-N-acetylmuramoyl-L-alanyl-D-glutamyl-6-carboxy-L-lysyl-D-alanyl-D-alanine + ADP + phosphate ⇌ UDP-N-acetylmuramoyl-L-alanyl-D-gamma-glutamyl-meso-2,6-diaminoheptanedioate(4-) + ATP + D-alanyl-D-alanine  (intracellular)
   Genes: ECIAI1_0085 or MetaCyc_GJ84_90_MONOMER
   KEGG R04617

2. D-alanine:D-alanine ligase (ADP-forming) (MNXR614_i), EC 6.3.2.4
   H(+) + D-alanyl-D-alanine + ADP + phosphate ⇌ 2 D-alanine zwitterion + ATP  (intracellular)
   Genes: ECIAI1_0091 or ECIAI1_0377 or MetaCyc_GJ84_96_MONOMER or MetaCyc_GJ84_377_MONOMER
   KEGG R01150

3. UDP-N-acetylmuramoyl-L-alanyl-D-glutamyl-L-lysine:alanyl-D-alanine ligase (ADP-forming) (MNXR56012_i), EC 6.3.2.10
   H(+) + ADP + UDP-N-acetyl-alpha-D-muramoyl-L-alanyl-gamma-D-glutamyl-L-lysyl-D-alanyl-D-alanine + phosphate ⇌ ATP + D-alanyl-D-alanine + UDP-N-acetylmuramoyl-L-alanyl-D-gamma-glutamyl-L-lysine(3-)  (intracellular)
   Genes: ECIAI1_0085
   KEGG R04573

4. UDP-N-acetylmuramoyl-L-alanyl-D-glutamate:(L)-meso-2,6-diaminoheptanedioate gamma-ligase (ADP-forming) (MNXR5186_i), EC 6.3.2.13
   H(+) + UDP-N-acetylmuramoyl-L-alanyl-D-gamma-glutamyl-meso-2,6-diaminoheptanedioate(4-) + ADP + phosphate ⇌ ATP + meso-2,6-diaminopimelic acid dizwitterion + UDP-N-acetylmuramoyl-L-alanyl-D-glutamate(4-)  (intracellular)
   Genes: ECIAI1_0084 or MetaCyc_GJ84_89_MONOMER
   KEGG R02788

5. UDP-N-acetylmuramoyl-L-alanine:D-glutamate ligase(ADP-forming) (MNXR5205_i), EC 6.3.2.9
   H(+) + ADP + phosphate + UDP-N-acetylmuramoyl-L-alanyl-D-glutamate(4-) ⇌ UDP-N-acetylmuramoyl-L-alaninate(3-) + ATP + D-glutamate  (intracellular)
   Genes: ECIAI1_0087 or MetaCyc_GJ84_92_MONOMER
   KEGG R02783

6. UDP-N-acetylmuramate:L-alanine ligase (ADP-forming) (MNXR55986_i), EC 6.3.2.8
   H(+) + UDP-N-acetylmuramoyl-L-alaninate(3-) + ADP + phosphate ⇌ ATP + L-alanine zwitterion + UDP-N-acetyl-alpha-D-muramate  (intracellular)
   Genes: ECIAI1_0090 or MetaCyc_GJ84_95_MONOMER
   KEGG R03193

7. UDP-N-acetylmuramate:NADP+ oxidoreductase (MNXR56251_i), EC 1.1.1.158
   H(+) + NADH(2-) + UDP-N-acetyl-3-O-(1-carboxylatovinyl)-alpha-D-glucosamine ⇌ UDP-N-acetyl-alpha-D-muramate + NAD(+)  (intracellular)
   Genes: ECIAI1_4189
   KEGG R03191

8. UDP-N-acetylmuramate:NADP+ oxidoreductase (MNXR55988_i), EC 1.1.1.158
   H(+) + UDP-N-acetyl-3-O-(1-carboxylatovinyl)-alpha-D-glucosamine + NADPH ⇌ NADP(+) + UDP-N-acetyl-alpha-D-muramate  (intracellular)
   Genes: ECIAI1_4189 or MetaCyc_GJ84_4201_MONOMER
   KEGG R03192

9. undecaprenyl-diphosphate phosphohydrolase (MNXR56541_i), EC 3.6.1.27
   H2O + Undecaprenyl diphosphate ⇌ H(+) + ditrans,octacis-undecaprenyl phosphate + phosphate  (intracellular)
   Genes: ECIAI1_3205 or MetaCyc_GJ84_889_MONOMER or MetaCyc_GJ84_1714_MONOMER or MetaCyc_GJ84_2282_MONOMER or MetaCyc_GJ84_3239_MONOMER
   KEGG R05627

10. UDPMurAc(oyl-L-Ala-D-gamma-Glu-L-Lys-D-Ala-D-Ala):undecaprenyl-phosphate phospho-N-acetylmuramoyl-pentapeptide-transferase (MNXR59903_i), EC 2.7.8.13
   undecaprenyldiphosphonato-N-acetylmuramoyl-L-alanyl-D-gamma-glutamyl-L-lysyl-D-alanyl-D-alanine + UMP(2-) ⇌ UDP-N-acetyl-alpha-D-muramoyl-L-alanyl-gamma-D-glutamyl-L-lysyl-D-alanyl-D-alanine + ditrans,octacis-undecaprenyl phosphate  (intracellular)
   Genes: ECIAI1_0086
   KEGG R05629

11. UDP-N-acetylmuramoyl-L-alanyl-gamma-D-glutamyl-meso-2,6-diaminopimeloyl-D-alanyl-D-alanine:undecaprenyl-phosphate phospho-N-acetylmuramoyl-pentapeptide-transferase (MNXR36199_i), EC 2.7.8.13
   UDP-N-acetylmuramoyl-L-alanyl-D-glutamyl-6-carboxy-L-lysyl-D-alanyl-D-alanine + ditrans,octacis-undecaprenyl phosphate ⇌ N-acetylmuramoyl-L-alanyl-D-glutamyl-meso-2,6-diaminopimelyl-D-alanyl-D-alanine-diphosphoundecaprenol + UMP(2-)  (intracellular)
   Genes: ECIAI1_0086 or MetaCyc_GJ84_91_MONOMER
   KEGG R05630

12. UDP-N-acetyl-D-glucosamine:undecaprenyl-diphospho-N-acetylmuramoyl-L-alanyl-gamma-D-glutamyl-meso-2,6-diaminopimeloyl-D-alanyl-D-alanine 4-beta-N-acetylglucosaminlytransferase (MNXR55985_i), EC 2.4.1.227
   H(+) + N-acetylmuramoyl-L-alanyl-D-glutamyl-meso-2,6-diaminopimelyl-D-alanyl-D-alanine-diphosphoundecaprenyl-N-acetylglucosamine + UDP ⇌ N-acetylmuramoyl-L-alanyl-D-glutamyl-meso-2,6-diaminopimelyl-D-alanyl-D-alanine-diphosphoundecaprenol + UDP-N-acetyl-alpha-D-glucosamine(2-)  (intracellular)
   Genes: ECIAI1_0089 or MetaCyc_GJ84_94_MONOMER
   KEGG R05032, R06174

13. Phosphoenolpyruvate:UDP-N-acetyl-D-glucosamine 1-carboxyvinyl-transferase (MNXR55980_i), EC 2.5.1.7
   UDP-N-acetyl-alpha-D-glucosamine(2-) + phosphoenolpyruvate ⇌ UDP-N-acetyl-3-O-(1-carboxylatovinyl)-alpha-D-glucosamine + phosphate  (intracellular)
   Genes: ECIAI1_3337 or MetaCyc_GJ84_3377_MONOMER
   KEGG R00660

14. UDP-N-acetyl-D-glucosamine:N-acetyl-alpha-D-muramyl(oyl-L-Ala-gamma-D-Glu-L-Lys-D-Ala-D-Ala)-diphosphoundecaprenol 4-beta-N-acetylglucosaminlytransferase (MNXR55984_i), EC 2.4.1.227
   H(+) + undecaprenyldiphosphonato-N-acetyl-(N-acetylglucosaminyl)muramoyl-L-alanyl-gamma-D-glutamyl-L-lysyl-D-alanyl-D-alanine + UDP ⇌ undecaprenyldiphosphonato-N-acetylmuramoyl-L-alanyl-D-gamma-glutamyl-L-lysyl-D-alanyl-D-alanine + UDP-N-acetyl-alpha-D-glucosamine(2-)  (intracellular)
   Genes: ECIAI1_0089 or MetaCyc_GJ84_94_MONOMER
   KEGG R05662, R06173